Androgen metabolism in Homo sapiens
Subsystem of blankName (QuantitativeBiology/ai-hackathon-humangem), a genome-scale metabolic model of Homo sapiens. It holds 36 reactions and 23 genes.

1. MAR01945, EC 1.14.99.9
   H+ + NADPH + O2 + pregnenolone → 17alpha-hydroxypregnenolone + H2O + NADP+  (endoplasmic reticulum)
   Genes: CYP17A1

2. MAR01960, EC 1.14.99.-
   17alpha-hydroxypregnenolone + NADPH + O2 ⇌ acetate + dehydroepiandrosterone + H2O + NADP+  (endoplasmic reticulum)
   Genes: CYP17A1 or BCO2
   Evidence: PMID 7578007, 10049998, 7578007, 10049998

3. dehydroepiandrosterone:NAD+ oxidoreductase (MAR01968), EC 1.1.1.145
   dehydroepiandrosterone + NAD+ → 5-androstene-3,17-dione + H+ + NADH  (endoplasmic reticulum)
   Genes: HSD3B1 or HSD3B2
   KEGG R09957

4. MAR01971, EC 5.3.3.1
   5-androstene-3,17-dione + H+ + NAD+ → 4-androstene-3,17-dione + NADH  (endoplasmic reticulum)
   Genes: HSD3B1 or HSD3B2
   Evidence: PMID 2243100, 9536209

5. testosterone:NADP+ 17-oxidoreductase (MAR01974), EC 1.1.1.62, 1.1.1.64
   4-androstene-3,17-dione + H+ + NADPH → NADP+ + testosterone  (endoplasmic reticulum)
   Genes: HSD17B6 or HSD17B2 or HSD17B1 or HSD17B3 or HSD17B7 or HSD17B12 or AKR1C3 or HSD17B11 or HSD17B8
   Evidence: PMID 10049998
   Rhea 14981; KEGG R01838

6. dihydrotestosterone:NADP+ delta4-oxidoreductase (MAR01977), EC 1.3.1.22
   H+ + NADPH + testosterone → 5-alpha-dihydrotestosterone + NADP+  (endoplasmic reticulum)
   Genes: SRD5A3 or SRD5A1 or SRD5A2
   Evidence: PMID 2339109, 1944596, 9208814, 17986282, 9536209
   Rhea 50820; KEGG R02497; MetaNetX MNXR107543

7. MAR02024, EC 1.1.1.145
   5-alpha-dihydrotestosterone + NADH ⇌ androstenediol + H+ + NAD+  (endoplasmic reticulum)
   Genes: HSD3B1 or HSD3B2
   Evidence: PMID 11134149, 10487690
   MetaNetX MNXR103793

8. Steryl-Sulfatase (MAR03601), EC 3.1.6.2
   5-alpha-dihydrotestosterone + H+ + sulfate ⇌ H2O + 5alpha-dihydrotestosterone-sulfate  (endoplasmic reticulum)
   Genes: STS
   Evidence: PMID 11886493

9. 5alpha-androstane-3,17-dione:NADP+ delta4-oxidoreductase (MAR02015), EC 1.3.1.22
   4-androstene-3,17-dione + H+ + NADPH ⇌ 5alpha-androstane-3,17-dione + NADP+  (endoplasmic reticulum)
   Genes: SRD5A3 or SRD5A1 or SRD5A2
   Rhea 50816; KEGG R10242; MetaNetX MNXR107195

10. Androsterone:NAD+ oxidoreductase (MAR02017), EC 1.1.1.209, 1.1.1.213, 1.1.1.50
   5alpha-androstane-3,17-dione + H+ + NADH → androsterone + NAD+  (endoplasmic reticulum)
   Genes: AKR1C2 or AKR1C1 or AKR1C3 or AKR1C4
   Rhea 20381; KEGG R02476; MetaNetX MNXR107533

11. Steryl-Sulfatase (MAR03603), EC 3.1.6.2
   androsterone + H+ + sulfate ⇌ H2O + androsterone sulfate  (endoplasmic reticulum)
   Genes: STS
   Evidence: PMID 2969800

12. Androsterone:NADP+ oxidoreductase (MAR02019), EC 1.1.1.209, 1.1.1.213, 1.1.1.50
   5alpha-androstane-3,17-dione + H+ + NADPH → androsterone + NADP+  (endoplasmic reticulum)
   Genes: AKR1C2 or AKR1C1 or AKR1C3 or AKR1C4
   Rhea 20377; KEGG R02477; MetaNetX MNXR107534

13. MAR02020, EC 3.1.6.2
   androsterone sulfate + H2O ⇌ androsterone + H+ + sulfate  (cytosol)
   Genes: STS
   Evidence: PMID 2969800

14. MAR02025, EC 3.1.6.2
   5-alpha-dihydrotestosterone + H+ + sulfate ⇌ 5alpha-dihydrotestosterone-sulfate + H2O  (cytosol)
   Genes: STS
   Evidence: PMID 11886493

15. 3Beta-Hydroxy-Delta5-Steroid Dehydrogenase (MAR03400), EC 1.1.1.145
   H+ + NAD+ + androstenediol ⇌ NADH + 5-alpha-dihydrotestosterone  (mitochondria)
   Genes: HSD3B1 or HSD3B2
   Evidence: PMID 10487690, 11134149
   MetaNetX MNXR103793

16. Steryl-Sulfatase (MAR03600), EC 3.1.6.2
   H+ + sulfate + 5-alpha-dihydrotestosterone ⇌ H2O + 5alpha-dihydrotestosterone-sulfate  (lysosome)
   Genes: STS
   Evidence: PMID 11886493

17. Steryl-Sulfatase (MAR03602), EC 3.1.6.2
   H+ + sulfate + androsterone ⇌ H2O + androsterone sulfate  (lysosome)
   Genes: STS
   Evidence: PMID 2969800

18. MAR01944, EC 1.14.99.9
   H+ + NADPH + O2 + pregnenolone → 17alpha-hydroxypregnenolone + H2O + NADP+  (cytosol)
   Genes: CYP17A1
   Evidence: PMID 10406467
   MetaNetX MNXR124741

19. MAR01958, EC 4.1.2.30
   17alpha-hydroxypregnenolone + 2 H+ + 2 NADPH + O2 → acetaldehyde + dehydroepiandrosterone + 2 H2O + 2 NADP+  (cytosol)
   Genes: CYP17A1
   Evidence: PMID 10406467, 9536209
   KEGG R08516; MetaNetX MNXR124742

20. dehydroepiandrosterone:NAD+ oxidoreductase (MAR01967), EC 1.1.1.145
   dehydroepiandrosterone + NAD+ → 5-androstene-3,17-dione + H+ + NADH  (cytosol)
   Genes: HSD3B1 or HSD3B2
   KEGG R09957

21. MAR01970, EC 5.3.3.1
   5-androstene-3,17-dione + H+ + NAD+ → 4-androstene-3,17-dione + NADH  (cytosol)
   Genes: HSD3B1 or HSD3B2
   Evidence: PMID 2243100, 9536209

22. testosterone:NADP+ 17-oxidoreductase (MAR01973), EC 1.1.1.62, 1.1.1.64
   4-androstene-3,17-dione + H+ + NADPH → NADP+ + testosterone  (cytosol)
   Genes: HSD17B6 or HSD17B2 or HSD17B1 or HSD17B3 or HSD17B7 or HSD17B12 or AKR1C3 or HSD17B11 or HSD17B8
   Evidence: PMID 2197970, 8547185, 8075637, 9536209, 10049998
   Rhea 14981; KEGG R01838; MetaNetX MNXR100717, MNXR107199

23. dihydrotestosterone:NADP+ delta4-oxidoreductase (MAR01976), EC 1.3.1.22
   H+ + NADPH + testosterone → 5-alpha-dihydrotestosterone + NADP+  (cytosol)
   Genes: SRD5A3 or SRD5A1 or SRD5A2
   Evidence: PMID 2339109, 1944596, 9208814, 17986282, 9536209
   Rhea 50820; KEGG R02497; MetaNetX MNXR107543

24. 3beta-Hydroxysteroid:NADP+ oxidoreductase (MAR01978), EC 1.1.1.50
   5-alpha-dihydrotestosterone + H+ + NADPH ⇌ 5alpha-androstane-3alpha,17beta-diol + NADP+  (cytosol)
   Genes: AKR1C4
   Evidence: PMID 11134149, 10487690
   Rhea 16297; KEGG R04344; MetaNetX MNXR103791

25. MAR02022, EC 1.1.1.145
   5-alpha-dihydrotestosterone + NADH ⇌ androstenediol + H+ + NAD+  (cytosol)
   Genes: HSD3B1 or HSD3B2
   Evidence: PMID 11134149, 10487690
   MetaNetX MNXR103793

26. 5alpha-androstane-3,17-dione:NADP+ delta4-oxidoreductase (MAR02014), EC 1.3.1.3, 1.3.99.6
   4-androstene-3,17-dione + H+ + NADPH ⇌ 5alpha-androstane-3,17-dione + NADP+  (cytosol)
   Genes: AKR1D1
   Rhea 50816; KEGG R10242; MetaNetX MNXR107196

27. Androsterone:NAD+ oxidoreductase (MAR02016), EC 1.1.1.209, 1.1.1.213, 1.1.1.50
   5alpha-androstane-3,17-dione + H+ + NADH → androsterone + NAD+  (cytosol)
   Genes: AKR1C2 or AKR1C1 or AKR1C3 or AKR1C4
   Rhea 20381; KEGG R02476; MetaNetX MNXR107533

28. Androsterone:NADP+ oxidoreductase (MAR02018), EC 1.1.1.209, 1.1.1.213, 1.1.1.50
   5alpha-androstane-3,17-dione + H+ + NADPH → androsterone + NADP+  (cytosol)
   Genes: AKR1C2 or AKR1C1 or AKR1C3 or AKR1C4
   Rhea 20377; KEGG R02477; MetaNetX MNXR107534

29. 3'-phosphoadenylylsulfate:alcohol sulfotransferase (MAR01969), EC 2.8.2.4
   dehydroepiandrosterone + PAPS → dehydroepiandrosterone sulfate + H+ + PAP  (cytosol)
   Genes: SULT1E1
   Evidence: PMID 7589785, 10049998
   KEGG R03405

30. MAR01959, EC 1.14.99.-
   17alpha-hydroxypregnenolone + NADPH + O2 → acetate + dehydroepiandrosterone + H2O + NADP+  (cytosol)
   Genes: CYP17A1 or BCO2
   Evidence: PMID 7578007, 10049998, 7578007, 10049998
   MetaNetX MNXR102255

31. MAR01962, EC 2.8.2.2
   17alpha-hydroxypregnenolone + PAPS → 17alpha-hydroxypregnenolone sulfate + H+ + PAP  (cytosol)
   Genes: SULT2B1
   Evidence: PMID 1606923, 10049998

32. MAR01963, EC 3.1.6.2
   17alpha-hydroxypregnenolone sulfate + H2O → 17alpha-hydroxypregnenolone + H+ + sulfate  (cytosol)
   Genes: STS
   Evidence: PMID 1606923, 10049998

33. 17alpha-Hydroxypregnenolone:NAD+ 3-oxidoreductase (MAR01982), EC 1.1.1.145
   17alpha-hydroxypregnenolone + NAD+ → H+ + NADH + pregn-5-ene-3,20-dione-17-ol  (cytosol)
   Genes: HSD3B1 or HSD3B2
   Evidence: PMID 2243100, 2770297, 1944309, 12832414
   KEGG R03327; MetaNetX MNXR123730

34. MAR01983, EC 5.3.3.1
   pregn-5-ene-3,20-dione-17-ol → 17alpha-hydroxyprogesterone  (cytosol)
   Genes: HSD3B1 or HSD3B2
   Evidence: PMID 2243100
   MetaNetX MNXR124765

35. 3'-phosphoadenylyl-sulfate:pregnenolone sulfotransferase (MAR01952), EC 2.8.2.2
   PAPS + pregnenolone → H+ + PAP + pregnenolone sulfate  (cytosol)
   Genes: SULT2B1
   KEGG R08978

36. Pregnenolone-sulfate sulfohydrolase (MAR01953), EC 3.1.6.2
   H2O + pregnenolone sulfate → H+ + pregnenolone + sulfate  (cytosol)
   Genes: STS
   Evidence: PMID 10049998, 1606923
   KEGG R08942; MetaNetX MNXR104608

Genes: CYP17A1, SULT2B1, STS, BCO2, HSD3B1, HSD3B2, SULT1E1, HSD17B6, HSD17B2, HSD17B1, HSD17B3, HSD17B7, HSD17B12, AKR1C3, HSD17B11, HSD17B8, SRD5A3, SRD5A1, SRD5A2, AKR1C4, AKR1D1, AKR1C2, AKR1C1